Citrate cycle (TCA cycle) in an organism or community that the file does not name
Subsystem of minNW_allOutput (diCenzo-GC/Tn-Core), a genome-scale metabolic model of an organism or community that the file does not name. It holds 6 reactions and 6 genes.
The model file names no subsystems; reactions are grouped by the subsystem or pathway that their identifiers have in BiGG, VMH, KEGG or MetaCyc, so a group may be only a fragment of its pathway.

- NADP + Isocitrate <-> H+ + NADPH + Oxalosuccinate in the cytosol. Isocitrate:NADP+ oxidoreductase (decarboxylating) (EC 1.1.1.42), encoded by smc00480. PROTEIN_ASSOCIATION:icd;KEGG_RID:R01899;PROTEIN_CLASS:1.1.1.42
- H+ + Oxalosuccinate -> CO2 + 2-Oxoglutarate in the cytosol. Oxalosuccinate:NADP+ oxidoreductase (decarboxylating) (EC 1.1.1.42, 4.1.1.-), encoded by smc00480. PROTEIN_ASSOCIATION:icd;KEGG_RID:R00268;PROTEIN_CLASS:1.1.1.42
- NAD + L-Malate <-> H+ + NADH + Oxaloacetate in the cytosol. (S)-malate:NAD+ oxidoreductase (EC 1.1.1.299, 1.1.1.37), encoded by smc02479. PROTEIN_ASSOCIATION:mdh;KEGG_RID:R00342;PROTEIN_CLASS:1.1.1.37
- ATP + H2CO3 + Pyruvate <-> H+ + ADP + Phosphate + Oxaloacetate in the cytosol. Pyruvate:carbon-dioxide ligase (ADP-forming) (EC 6.4.1.1), encoded by smc03895. PROTEIN_ASSOCIATION:pyc;KEGG_RID:R00344;PROTEIN_CLASS:6.4.1.1
- L-Malate <-> Fumarate + H2O in the cytosol. (S)-Malate hydro-lyase (EC 4.2.1.2), encoded by smc00149. PROTEIN_ASSOCIATION:fumC;KEGG_RID:R01082;PROTEIN_CLASS:4.2.1.2
- ATP + CoA + Succinate <-> ADP + Phosphate + Succinyl-CoA in the cytosol. Succinate:CoA ligase (ADP-forming) (EC 6.2.1.5), encoded by smc02480 and smc02481. PROTEIN_ASSOCIATION:(sucC and sucD);KEGG_RID:R00405;PROTEIN_CLASS:6.2.1.4

Genes: smc00480, smc02479, smc00149, smc02480, smc02481, smc03895